Lipopolysaccharide biosynthesis in Enterobacteriaceae bacterium 9_2_54FAA
Subsystem of AGORA 1.03 Enterobacteriaceae bacterium 9_2_54FAA, a genome-scale metabolic model of Enterobacteriaceae bacterium 9_2_54FAA. It holds 26 reactions and 27 genes.

reaction | equation | compartment | EC | gene rule | PMID
GLCTR1: glucosyltransferase I (LPS core synthesis) | inner core oligosaccharide lipid A (E coli) + UDPglucose -> glucosyl-inner core oligosaccharide lipid A + H+ + UDP | cytosol | - | 469613.3.peg.4069 | -
GLCTR2: glucosyltransferase II (LPS core synthesis) | galactosyl-glucosyl-inner core oligosaccharide lipid A + UDPglucose -> glucosyl-galactosyl-glucosyl-inner core oligosaccharide lipid A + H+ + UDP | cytosol | - | 469613.3.peg.2678 or 469613.3.peg.4071 | -
KDOPSr: 3-deoxy-D-manno-octulosonic-acid 8-phosphate synthease, reversible | D-Arabinose 5-phosphate + H2O + Phosphoenolpyruvate <-> 3-Deoxy-D-manno-octulosonate 8-phosphate + phosphate | cytosol | - | 469613.3.peg.1864 | -
KDOPP: 3-deoxy-manno-octulosonate-8-phosphatase | H2O + 3-Deoxy-D-manno-octulosonate 8-phosphate -> 3-Deoxy-D-manno-2-octulosonate + phosphate | cytosol | 3.1.3.45 | 469613.3.peg.3372 | -
KDOCT2: 3-deoxy-manno-octulosonate cytidylyltransferase | CTP + 3-Deoxy-D-manno-2-octulosonate -> CMP-3-deoxy-D-manno-octulosonate + Diphosphate | cytosol | 2.7.7.38 | 469613.3.peg.698 | -
CDOSKT: 3-deoxy-D-manno-octulosonic acid transferase | CMP-3-deoxy-D-manno-octulosonate + KDO-lipid IV(A) <-> CMP + H+ + KDO(2)-lipid IV(A) | cytosol | - | 469613.3.peg.4067 | -
EDTXS1: Endotoxin Synthesis (lauroyl transferase) | Dodecanoyl-ACP (n-C12:0ACP) + KDO(2)-lipid IV(A) -> acyl carrier protein + KDO(2)-lipid IV(A) with laurate | cytosol | 2.3.1.241 | 469613.3.peg.1429 or 469613.3.peg.3053 | -
EDTXS2: Endotoxin Synthesis (myristoyl transferase) | KDO(2)-lipid IV(A) with laurate + Myristoyl-ACP (n-C14:0ACP) -> acyl carrier protein + KDO(2)-lipid (A) | cytosol | 2.3.1.243 | 469613.3.peg.1903 | -
HEPT1: heptosyltransferase I (LPS core synthesis) | ADP-L-glycero-D-manno-heptose + KDO(2)-lipid (A) -> ADP + H+ + heptosyl-kdo2-lipidA | cytosol | 2.4 | 469613.3.peg.4075 | -
HEPT2: heptosyltransferase II (LPS core synthesis) | ADP-L-glycero-D-manno-heptose + heptosyl-kdo2-lipidA -> ADP + H+ + heptosyl-heptosyl-kdo2-lipidA | cytosol | 2 | 469613.3.peg.4076 | -
HEPK1: LPS heptose kinase I (LPS core synthesis) | ATP + heptosyl-heptosyl-kdo2-lipidA -> ADP + H+ + phospho-heptosyl-heptosyl-kdo2-lipidA | cytosol | - | 469613.3.peg.4070 | -
HEPT3: heptosyltransferase III (LPS core synthesis) | ADP-L-glycero-D-manno-heptose + phospho-heptosyl-heptosyl-kdo2-lipidA -> ADP + H+ + heptosyl-phospho-heptosyl-heptosyl-kdo2-lipidA | cytosol | - | 469613.3.peg.4068 | -
HEPK2: LPS heptose kinase II (LPS core synthesis) | ATP + heptosyl-phospho-heptosyl-heptosyl-kdo2-lipidA -> ADP + H+ + phospho-heptosyl-phospho-heptosyl-heptosyl-kdo2-lipidA | cytosol | - | 469613.3.peg.4072 | -
MOAT3C: 3-deoxy-D-manno-octulosonic acid transferase III (LPS core biosynthesis) | CMP-3-deoxy-D-manno-octulosonate + phospho-heptosyl-phospho-heptosyl-heptosyl-kdo2-lipidA -> CMP + H+ + kdo-phospho-heptosyl-phospho-heptosyl-heptosyl-kdo2-lipidA | cytosol | - | 469613.3.peg.4073 | -
MOAT: 3-deoxy-D-manno-octulosonic acid transferase | CMP-3-deoxy-D-manno-octulosonate + 2,3,23-Tetrakis(beta-hydroxymyristoyl)-D-glucosaminyl-1,6-beta-D-glucosamine 1,4-bisphosphate -> CMP + H+ + KDO-lipid IV(A) | cytosol | 2.4.99.12 | 469613.3.peg.4067 | -
S7PIr: sedoheptulose 7-phosphate isomerase (reversible) | Sedoheptulose 7-phosphate <-> D-Glycero-D-manno-heptose 7-phosphate | cytosol | - | 469613.3.peg.1511 or 469613.3.peg.3343 | -
GMHEPK: D-glycero-D-manno-heptose 7-phosphate kinase | ATP + D-Glycero-D-manno-heptose 7-phosphate -> ADP + D-Glycero-D-manno-heptose 1,7-bisphosphate + H+ | cytosol | - | 469613.3.peg.3054 | -
GMHEPPA: D-glycero-D-manno-heptose 1,7-bisphosphate phosphatase | D-Glycero-D-manno-heptose 1,7-bisphosphate + H2O -> D-Glycero-D-manno-heptose 1-phosphate + phosphate | cytosol | - | 469613.3.peg.3317 | -
GMHEPAT: D-glycero-D-manno-hepose 1-phosphate adenyltransferase | ATP + D-Glycero-D-manno-heptose 1-phosphate + H+ -> ADP-D-glycero-D-manno-heptose + Diphosphate | cytosol | 2.7.7.70 | 469613.3.peg.3054 | -
AGMHE: ADP-D-glycero-D-manno-heptose epimerase | ADP-D-glycero-D-manno-heptose -> ADP-L-glycero-D-manno-heptose | cytosol | 5.1.3.20 | 469613.3.peg.4077 | -
TDPDRRr: dTDP-4-dehydrorhamnose reductase, reversible | dTDP-4-dehydro-6-deoxy-L-mannose(2-) + H+ + NADPH <-> dTDP-L-rhamnose + NADP+ | cytosol | - | 469613.3.peg.2634 | -
UHGADA: UDP-3-O-acetylglucosamine deacetylase | H2O + UDP-3-O-(3-hydroxytetradecanoyl)-N-acetylglucosamine -> acetate + UDP-3-O-(3-hydroxytetradecanoyl)-D-glucosamine | cytosol | 3.5.1.108 | 469613.3.peg.1647 | -
U23GAAT: UDP-3-O-(3-hydroxymyristoyl)glucosamine acyltransferase | (R)-3-Hydroxytetradecanoyl-[acyl-carrier protein] + UDP-3-O-(3-hydroxytetradecanoyl)-D-glucosamine -> acyl carrier protein + H+ + UDP-2,3-bis(3-hydroxytetradecanoyl)glucosamine | cytosol | 2.3.1.191 | 469613.3.peg.1547 | -
LPADSS: Lipid A disaccaride synthase | 2,3-Bis(3-hydroxytetradecanoyl)-beta-D-glucosaminyl 1-phosphate + UDP-2,3-bis(3-hydroxytetradecanoyl)glucosamine -> H+ + Lipid A Disaccharide + UDP | cytosol | 2.4.1.182 | 469613.3.peg.1544 | -
TDSK: Tetraacyldisaccharide 4kinase | ATP + Lipid A Disaccharide -> ADP + H+ + 2,3,23-Tetrakis(beta-hydroxymyristoyl)-D-glucosaminyl-1,6-beta-D-glucosamine 1,4-bisphosphate | cytosol | 2.7.1.130 | 469613.3.peg.691 | -
USHD: UDP-sugar hydrolase | H2O + UDP-2,3-bis(3-hydroxytetradecanoyl)glucosamine -> 2 H+ + 2,3-Bis(3-hydroxytetradecanoyl)-beta-D-glucosaminyl 1-phosphate + UMP | cytosol | 3.6.1.54 | 469613.3.peg.270 | -